GCA_042849935.1 (dienerlab/2026_strain_course): 4-chlorocatechol degradation
Organism: an organism or community that the file does not name
3 reactions and 2 genes.

1. 3-oxoadipate:NAD+ oxidoreductase (rxn02141_c0), EC 1.3.1.32
   H+ + NADH + Maleylacetate → NAD + 3-Oxoadipate  (cytosol)
   Genes: BAABZL010000001_1_3735 or BAABZL010000001_1_5798
   KEGG R02988; MetaNetX MNXR107871

2. 3-oxoadipate:NADP+ oxidoreductase (rxn02142_c0), EC 1.3.1.32
   H+ + NADPH + Maleylacetate → NADP + 3-Oxoadipate  (cytosol)
   Genes: BAABZL010000001_1_3735 or BAABZL010000001_1_5798
   KEGG R02989; MetaNetX MNXR107872

3. maleylacetate reductase (rxn16086_c0), EC 1.3.1.32
   H+ + NADH + 5-Methylmaleylacetate → NAD + 2-Methyl-3-oxoadipate  (cytosol)
   Genes: BAABZL010000001_1_3735 or BAABZL010000001_1_5798